AGORA2 Campylobacter jejuni subsp jejuni 1336: genome-scale metabolic model of Campylobacter jejuni subsp jejuni 1336 (version 2.01)
AGORA2 reconstructs the metabolism of human-associated microbes: drafts from KBase/ModelSEED refined with the DEMETER pipeline (Heinken et al. 2023, PMID 36658342).

The model has 1357 reactions, 1373 metabolites and 683 genes. Metabolites by compartment: cytosol 1149, extracellular space 112, periplasm 112.

Subsystems (reactions, genes):
- Transport, periplasmatic: 214, 0
- Glycerophospholipid metabolism: 135, 32
- Exchange/demand reaction: 128, 103
- Fatty acid synthesis: 99, 7
- Nucleotide interconversion: 54, 31
- Lipopolysaccharide biosynthesis: 30, 19
- Folate metabolism: 29, 22
- Arginine and proline metabolism: 26, 26
- Cell wall biosynthesis: 25, 29
- Xenobiotics metabolism: 25, 15
- Reactions with no subsystem: 24, 11
- Glycolysis/gluconeogenesis: 20, 18
- Valine, leucine, and isoleucine metabolism: 19, 14
- Ubiquinone and other terpenoid-quinone biosynthesis: 19, 8
- Citric acid cycle: 18, 21
- Peptide metabolism: 18, 3
- Biotin metabolism: 17, 7
- Vitamin B6 metabolism: 15, 16
- Lysine metabolism: 15, 21
- Histidine metabolism: 15, 14
- Terpenoid backbone biosynthesis: 15, 10
- Tryptophan metabolism: 14, 18
- Miscellaneous: 14, 16
- Glycine, serine, alanine, and threonine metabolism: 14, 16
- Methionine and cysteine metabolism: 13, 11
- Flavonoid, isoflavonoid, and polyphenol metabolism: 13, 6
- CoA synthesis: 12, 9
- Pyruvate metabolism: 12, 15
- Pyrimidine synthesis: 12, 13
- Purine synthesis: 11, 15
- Vitamin B2 metabolism: 11, 11
- Phenylalanine metabolism: 11, 14
- NAD metabolism: 11, 10
- Vitamin B12 metabolism: 10, 1
- Aminosugar metabolism: 10, 12
- Thiamine metabolism: 10, 13
- Alanine and aspartate metabolism: 10, 13
- Pyrimidine catabolism: 9, 6
- Pentose and glucuronate interconversions: 9, 10
- Glutamate metabolism: 9, 12
- Tyrosine metabolism: 8, 12
- Propanoate metabolism: 8, 12
- Urea cycle: 8, 8
- Heme synthesis: 8, 9
- Fructose and mannose metabolism: 8, 11
- Pentose phosphate pathway: 8, 9
- Glyoxylate and dicarboxylate metabolism: 8, 9
- Beta-alanine metabolism: 6, 8
- Sulfur metabolism: 6, 8
- Purine catabolism: 5, 6
- Nucleotide sugar metabolism: 5, 5
- Glutathione metabolism: 5, 4
- Drug metabolism: 5, 2
- Inositol phosphate metabolism: 5, 5
- Unassigned: 5, 4
- Zeatin biosynthesis: 4, 4
- N-glycan degradation: 4, 4
- Phenylpropanoid biosynthesis: 4, 2
- Methane metabolism: 4, 4
- O-glycan degradation: 4, 1
- Vitamin A metabolism: 4, 4
- Fatty acid oxidation: 3, 5
- Galactose metabolism: 3, 9
- Bile acid metabolism: 3, 1
- Tetrahydrobiopterin metabolism: 3, 3
- Cholesterol metabolism: 3, 2
- Taurine and hypotaurine metabolism: 3, 5
- Others: 3, 4
- ROS detoxification: 3, 10
- Ascorbate and aldarate metabolism: 2, 3
- Benzoate degradation: 2, 3
- Aminobenzoate degradation: 2, 4
- Nucleotide salvage pathway: 2, 4
- Atrazine degradation: 2, 2
- Squalene and cholesterol synthesis: 2, 3
- Starch and sucrose metabolism: 2, 5
- tRNA Charging: 2, 3
- Geraniol degradation: 2, 3
- Histone phosphorylation: 2, 4
- Limonene and pinene degradation: 2, 2
- Butanoate metabolism: 1, 1
- Plant polysaccharide degradation: 1, 1
- Steroid metabolism: 1, 1
- Transport, extracellular: 1, 0
- C5-branched dibasic acid metabolism: 1, 2
- Toluene degradation: 1, 1
- Nicotine degradation: 1, 1
- Naphthalene degradation: 1, 1
- Cyanoamino acid metabolism: 1, 2
- Oxidative phosphorylation: 1, 2
- Carbon fixation in photosynthetic organisms: 1, 1
- Isoquinoline alkaloid biosynthesis: 1, 1
- Selenoamino acid metabolism: 1, 1
- Bile acid synthesis: 1, 1